Metabolic pathways - Chromobacterium paludis (part 8 of 8)
KEGG pathway chrm01100
Organism: Chromobacterium paludis (Prokaryotes > Bacteria > Betaproteobacteria > Chromobacterium)
The steps and any description are KEGG's general ones. This genome's genes are matched to them by orthology.

[Further reactions]
- L-Glutamate 5-semialdehyde <=> L-Glutamate. L-Glutamate 5-semialdehyde + NAD+ + H2O <=> L-Glutamate + NADH + H+ (R00245, EC 1.2.1.88). Catalysed by RHH-type transcriptional regulator, proline utilization regulon repressor / proline dehydrogenase / delta 1-pyrroline-5-carboxylate dehydrogenase: putA.
- 3'-Phosphoadenylyl sulfate <=> Adenylyl sulfate. 3'-Phosphoadenylyl sulfate + H2O <=> Adenylyl sulfate + Orthophosphate (R00508, EC 3.1.3.7). Catalysed by 3'(2'), 5'-bisphosphate nucleotidase: FYK34_03020.
- sn-Glycerol 3-phosphate <=> Glycerone phosphate. sn-Glycerol 3-phosphate + NAD+ <=> Glycerone phosphate + NADH + H+ (R00842, EC 1.1.1.94). Catalysed by glycerol-3-phosphate dehydrogenase (NAD(P)+): FYK34_01275.
- sn-Glycerol 3-phosphate <=> Glycerone phosphate. sn-Glycerol 3-phosphate + NADP+ <=> Glycerone phosphate + NADPH + H+ (R00844, EC 1.1.1.94). Catalysed by glycerol-3-phosphate dehydrogenase (NAD(P)+): FYK34_01275.
- sn-Glycerol 3-phosphate <=> Glycerol. ATP + Glycerol <=> ADP + sn-Glycerol 3-phosphate (R00847, EC 2.7.1.30). Catalysed by glycerol kinase: glpK (FYK34_17185).
- sn-Glycerol 3-phosphate <=> Glycerone phosphate. sn-Glycerol 3-phosphate + FAD <=> Glycerone phosphate + FADH2 (R00848, EC 1.1.5.3). Catalysed by glycerol-3-phosphate dehydrogenase: FYK34_17175.
- sn-Glycerol 3-phosphate <=> 1-Acyl-sn-glycerol 3-phosphate. Acyl phosphate + sn-Glycerol 3-phosphate <=> 1-Acyl-sn-glycerol 3-phosphate + Orthophosphate (R12241, EC 2.3.1.275). Catalysed by acyl phosphate:glycerol-3-phosphate acyltransferase: plsY (FYK34_12910).
- 1,2-Diacyl-sn-glycerol <=> Phosphatidate. ATP + 1,2-Diacyl-sn-glycerol <=> ADP + Phosphatidate (R02240, EC 2.7.1.107). Catalysed by diacylglycerol kinase (ATP): FYK34_18895.
- N-Acetyl-D-glucosamine 6-phosphate <=> D-Glucosamine 6-phosphate. N-Acetyl-D-glucosamine 6-phosphate + H2O <=> D-Glucosamine 6-phosphate + Acetate (R02059, EC 3.5.1.25). Catalysed by N-acetylglucosamine-6-phosphate deacetylase: nagA (FYK34_15895).
- Globotriaosylceramide <=> Globoside. H2O + Globoside <=> N-Acetyl-D-galactosamine + Globotriaosylceramide (R05963, EC 3.2.1.52). Catalysed by hexosaminidase: FYK34_02690.
- GM3 <=> GM2. GM2 + H2O <=> GM3 + N-Acetyl-D-galactosamine (R06004, EC 3.2.1.52). Catalysed by hexosaminidase: FYK34_02690.
- Ethanolamine <=> Acetaldehyde. Ethanolamine <=> Acetaldehyde + Ammonia (R00749, EC 4.3.1.7). Catalysed by ethanolamine ammonia-lyase large subunit: FYK34_01545; ethanolamine ammonia-lyase small subunit: FYK34_01540.
- CDP-diacylglycerol <=> Phosphatidylglycerophosphate. CDP-diacylglycerol + sn-Glycerol 3-phosphate <=> CMP + Phosphatidylglycerophosphate (R01801, EC 2.7.8.5). Catalysed by CDP-diacylglycerol---glycerol-3-phosphate 3-phosphatidyltransferase: pgsA (FYK34_01960).
- Phosphatidylglycerophosphate <=> Phosphatidylglycerol. Phosphatidylglycerophosphate + H2O <=> Phosphatidylglycerol + Orthophosphate (R02029, EC 3.1.3.27). Catalysed by phosphatidylglycerophosphatase A: FYK34_07220.
- Cardiolipin <=> Phosphatidylglycerol. 2 Phosphatidylglycerol <=> Cardiolipin + Glycerol (R07390, EC 2.7.8.-). Catalysed by cardiolipin synthase A/B: FYK34_20045.
- D-Glucose 6-phosphate <=> D-Glucose. ATP + D-Glucose <=> ADP + D-Glucose 6-phosphate (R00299, EC 2.7.1.2). Catalysed by glucokinase: FYK34_17930.
- D-Glucose 6-phosphate <=> D-Fructose 6-phosphate (R00771, EC 5.3.1.9). Catalysed by glucose-6-phosphate isomerase: FYK34_07335, FYK34_17920.
- Lactosylceramide sulfate <=> Gangliotriaosylceramide-II3 sulfate. Gangliotriaosylceramide-II3 sulfate + H2O <=> Lactosylceramide sulfate + N-Acetyl-D-galactosamine (R12963, EC 3.2.1.52). Catalysed by hexosaminidase: FYK34_02690.
- Glutathione <=> Cys-Gly. Glutathione + H2O <=> Cys-Gly + L-Glutamate (R00494, EC 3.4.19.13). Catalysed by gamma-glutamyltranspeptidase / glutathione hydrolase: ggt (FYK34_02380).
- Cys-Gly <=> Glycine + L-Cysteine. Cys-Gly + H2O <=> L-Cysteine + Glycine (R00899, EC 3.4.11.1, 3.4.11.2, 3.4.13.-). Catalysed by leucyl aminopeptidase: FYK34_08745; aminopeptidase N: pepN (FYK34_01500); dipeptidase D: FYK34_05545.
- Glutathione <=> (5-L-Glutamyl)-L-amino acid. Glutathione + L-Amino acid <=> Cys-Gly + (5-L-Glutamyl)-L-amino acid (R01262, EC 2.3.2.2). Catalysed by gamma-glutamyltranspeptidase / glutathione hydrolase: ggt.
- Glutathione <=> R-S-Glutathione. RX + Glutathione <=> Halide + R-S-Glutathione (R03522, EC 2.5.1.18). Catalysed by glutathione S-transferase: FYK34_01060, FYK34_03990, FYK34_09450, FYK34_10755, FYK34_14570, FYK34_15240, gstA (FYK34_17035), FYK34_17555, FYK34_17695, FYK34_18425.
- R-S-Glutathione <=> R-S-Cysteinylglycine. R-S-Glutathione + H2O <=> R-S-Cysteinylglycine + L-Glutamate (R03916, EC 2.3.2.2). Catalysed by gamma-glutamyltranspeptidase / glutathione hydrolase: ggt.
- R-S-Cysteinylglycine <=> S-Substituted L-cysteine. R-S-Cysteinylglycine + H2O <=> S-Substituted L-cysteine + Glycine (R04951, EC 3.4.11.1, 3.4.11.2, 3.4.13.-). Catalysed by leucyl aminopeptidase: FYK34_08745; aminopeptidase N: pepN; dipeptidase D: FYK34_05545.
- Glutathione disulfide <=> Glutathione. Hydrogen peroxide + 2 Glutathione <=> Glutathione disulfide + 2 H2O (R00274, EC 1.11.1.9). Catalysed by glutathione peroxidase: FYK34_01165, FYK34_12235, FYK34_13710.
- Glutathione disulfide <=> Glutathione. 2 Glutathione + ROOH <=> Glutathione disulfide + H2O + ROH (R12578, EC 1.11.1.27). Catalysed by glutathione-dependent peroxiredoxin: FYK34_07420.
- Nitroalkane <=> Nitrite. Ethylnitronate + Oxygen + Reduced FMN <=> Acetaldehyde + Nitrite + FMN + H2O (R00025, EC 1.13.12.16). Catalysed by nitronate monooxygenase: FYK34_06935, FYK34_20000.
- 4-Hydroxy-2-oxoglutarate <=> Glyoxylate. 4-Hydroxy-2-oxoglutarate <=> Pyruvate + Glyoxylate (R00470, EC 4.1.3.42). Catalysed by 2-dehydro-3-deoxyphosphogluconate aldolase / (4S)-4-hydroxy-2-oxoglutarate aldolase: FYK34_17950.
- L-Asparagine <=> L-Aspartate. L-Asparagine + H2O <=> L-Aspartate + Ammonia (R00485, EC 3.5.1.1). Catalysed by L-asparaginase: FYK34_03595; L-asparaginase / beta-aspartyl-peptidase: FYK34_20005.
- ITP <=> IMP. ITP + H2O <=> IMP + Diphosphate (R00720, EC 3.6.1.66). Catalysed by XTP/dITP diphosphohydrolase: rdgB.
- ITP <=> IDP. ATP + IDP <=> ADP + ITP (R00722, EC 2.7.4.6). Catalysed by nucleoside-diphosphate kinase: FYK34_12170.
- Ethanol <=> Acetaldehyde. Ethanol + NAD+ <=> Acetaldehyde + NADH + H+ (R00754, EC 1.1.1.1). Catalysed by acetaldehyde dehydrogenase / alcohol dehydrogenase: adhE; alcohol dehydrogenase: yiaY.
- ADP-ribose <=> D-Ribose 5-phosphate. ADP-ribose + H2O <=> AMP + D-Ribose 5-phosphate (R01054, EC 3.6.1.13, 3.6.1.-). Catalysed by ADP-ribose diphosphatase: FYK34_04145.
- Butanal <=> Butanoyl-CoA. Butanal + CoA + NAD+ <=> Butanoyl-CoA + NADH + H+ (R01172, EC 1.2.1.10). Catalysed by acetaldehyde dehydrogenase / alcohol dehydrogenase: adhE.
- O-Acetyl-L-homoserine <=> L-Homocysteine. O-Acetyl-L-homoserine + Hydrogen sulfide <=> L-Homocysteine + Acetate (R01287, EC 2.5.1.49). Catalysed by O-acetylhomoserine (thiol)-lyase: FYK34_04840.
- Acyl-[acyl-carrier protein] <=> trans-2,3-Dehydroacyl-[acyl-carrier protein]. Acyl-[acyl-carrier protein] + NADP+ <=> trans-2,3-Dehydroacyl-[acyl-carrier protein] + NADPH + H+ (R01404, EC 1.3.1.10). Catalysed by enoyl-[acyl-carrier protein] reductase I: fabI.
- Cob(I)alamin <=> Cobamide coenzyme. ATP + Cob(I)alamin <=> Triphosphate + Cobamide coenzyme (R01492, EC 2.5.1.17). Catalysed by cob(I)alamin adenosyltransferase: FYK34_08730; cob(I)alamin adenosyltransferase: cobO.
- Deoxycytidine <=> dCMP. dCMP + H2O <=> Deoxycytidine + Orthophosphate (R01664, EC 3.1.3.5). Catalysed by 5'-nucleotidase: FYK34_09735; 5'-nucleotidase: FYK34_10425; 5'/3'-nucleotidase: surE.
- Pyridoxal <=> Pyridoxamine. Pyridoxamine + H2O + Oxygen <=> Pyridoxal + Ammonia + Hydrogen peroxide (R01710, EC 1.4.3.5). Catalysed by pyridoxamine 5'-phosphate oxidase: FYK34_11330, pdxH.
- Pyridoxal <=> Pyridoxine. Pyridoxine + Oxygen <=> Pyridoxal + Hydrogen peroxide (R01711, EC 1.4.3.5). Catalysed by pyridoxamine 5'-phosphate oxidase: FYK34_11330, pdxH.
- (R)-S-Lactoylglutathione <=> (R)-Lactate. (R)-S-Lactoylglutathione + H2O <=> Glutathione + (R)-Lactate (R01736, EC 3.1.2.6). Catalysed by hydroxyacylglutathione hydrolase: gloB (FYK34_01710), FYK34_18190.
- O-Acetyl-L-homoserine <=> L-Homoserine. Acetyl-CoA + L-Homoserine <=> CoA + O-Acetyl-L-homoserine (R01776, EC 2.3.1.31). Catalysed by homoserine O-acetyltransferase/O-succinyltransferase: FYK34_15030.
- D-Glucosamine <=> D-Glucosamine 6-phosphate. ATP + D-Glucosamine <=> ADP + D-Glucosamine 6-phosphate (R01961, EC 2.7.1.8). Catalysed by glucosamine kinase: FYK34_08530.
- O-Acetyl-L-homoserine <=> L-Homocysteine. O-Acetyl-L-homoserine + Thiosulfate + Thioredoxin + H+ <=> L-Homocysteine + Sulfite + Thioredoxin disulfide + Acetate (R02026). Catalysed by cystathionine gamma-synthase: FYK34_19995; O-acetylhomoserine (thiol)-lyase: FYK34_04840.
- Nicotinamide-beta-riboside <=> Nicotinamide. Nicotinamide-beta-riboside + Orthophosphate <=> Nicotinamide + alpha-D-Ribose 1-phosphate (R02294, EC 2.4.2.1). Catalysed by purine-nucleoside phosphorylase: deoD.
- Nicotinamide-beta-riboside <=> Nicotinamide D-ribonucleotide. Nicotinamide D-ribonucleotide + H2O <=> Nicotinamide-beta-riboside + Orthophosphate (R02323, EC 3.1.3.5). Catalysed by 5'-nucleotidase: FYK34_09735; 5'-nucleotidase: FYK34_10425; 5'/3'-nucleotidase: surE.
- Nicotinamide D-ribonucleotide <=> NAD+. NAD+ + H2O <=> AMP + Nicotinamide D-ribonucleotide (R00103, EC 3.6.1.22). Catalysed by NAD+ diphosphatase: nudC.
- Nicotinamide D-ribonucleotide <=> NAD+. ATP + Nicotinamide D-ribonucleotide <=> Diphosphate + NAD+ (R00137, EC 2.7.7.18). Catalysed by nicotinate-nucleotide adenylyltransferase: nadD.
- Nicotinamide D-ribonucleotide <=> Nicotinate D-ribonucleotide. Nicotinamide D-ribonucleotide + H2O <=> Nicotinate D-ribonucleotide + Ammonia (R02322, EC 3.5.1.42). Catalysed by nicotinamide-nucleotide amidase: FYK34_07330.
- Deoxycytidine <=> Deoxyuridine. Deoxycytidine + H2O <=> Deoxyuridine + Ammonia (R02485, EC 3.5.4.5). Catalysed by cytidine deaminase: FYK34_06450.
- Deoxyuridine <=> dUMP. ATP + Deoxyuridine <=> ADP + dUMP (R02099, EC 2.7.1.21). Catalysed by thymidine kinase: FYK34_07025.
- Deoxyuridine <=> dUMP. dUMP + H2O <=> Deoxyuridine + Orthophosphate (R02102, EC 3.1.3.5). Catalysed by 5'-nucleotidase: FYK34_09735; 5'-nucleotidase: FYK34_10425; 5'/3'-nucleotidase: surE.
- Deoxyuridine <=> Uracil. Deoxyuridine + Orthophosphate <=> Uracil + 2-Deoxy-D-ribose 1-phosphate (R02484, EC 2.4.2.4, 2.4.2.1). Catalysed by thymidine phosphorylase: deoA; purine-nucleoside phosphorylase: deoD.
- (R)-Lactaldehyde <=> Methylglyoxal. (R)-Lactaldehyde + NAD+ <=> Methylglyoxal + NADH + H+ (R02527, EC 1.1.1.79). Catalysed by glyoxylate/hydroxypyruvate reductase: FYK34_03790.
- (R)-S-Lactoylglutathione <=> Methylglyoxal. (R)-S-Lactoylglutathione <=> Glutathione + Methylglyoxal (R02530, EC 4.4.1.5). Catalysed by lactoylglutathione lyase: gloA (FYK34_03490), FYK34_07495.
- beta-D-Fructose 6-phosphate <=> alpha-D-Glucose 6-phosphate. alpha-D-Glucose 6-phosphate <=> beta-D-Fructose 6-phosphate (R02740, EC 5.3.1.9). Catalysed by glucose-6-phosphate isomerase: FYK34_07335, FYK34_17920.
- 2-Deoxy-D-ribose 1-phosphate <=> 2-Deoxy-D-ribose 5-phosphate (R02749, EC 5.4.2.7). Catalysed by phosphopentomutase: FYK34_12965.
- 2-Deoxy-D-ribose 5-phosphate <=> D-Glyceraldehyde 3-phosphate. 2-Deoxy-D-ribose 5-phosphate <=> D-Glyceraldehyde 3-phosphate + Acetaldehyde (R01066, EC 4.1.2.4). Catalysed by deoxyribose-phosphate aldolase: deoC (FYK34_12975).
- 3-Oxoacyl-[acyl-carrier protein] <=> (3R)-3-Hydroxyacyl-[acyl-carrier protein]. (3R)-3-Hydroxyacyl-[acyl-carrier protein] + NADP+ <=> 3-Oxoacyl-[acyl-carrier protein] + NADPH + H+ (R02767, EC 1.1.1.100). Catalysed by 3-oxoacyl-[acyl-carrier protein] reductase: fabG.
- (3R)-3-Hydroxyacyl-[acyl-carrier protein] <=> trans-2,3-Dehydroacyl-[acyl-carrier protein]. (3R)-3-Hydroxyacyl-[acyl-carrier protein] <=> trans-2,3-Dehydroacyl-[acyl-carrier protein] + H2O (R10208, EC 4.2.1.59). Catalysed by 3-hydroxyacyl-[acyl-carrier-protein] dehydratase: fabZ.
- UDP-N-acetylmuramoyl-L-alanine <=> UDP-N-acetylmuramoyl-L-alanyl-D-glutamate. ATP + UDP-N-acetylmuramoyl-L-alanine + D-Glutamate <=> ADP + Orthophosphate + UDP-N-acetylmuramoyl-L-alanyl-D-glutamate (R02783, EC 6.3.2.9). Catalysed by UDP-N-acetylmuramoylalanine--D-glutamate ligase: FYK34_18560.
- UDP-N-acetylmuramoyl-L-alanyl-gamma-D-glutamyl-L-lysine <=> UDPMurNAc(oyl-L-Ala-D-gamma-Glu-L-Lys-D-Ala-D-Ala). ATP + UDP-N-acetylmuramoyl-L-alanyl-gamma-D-glutamyl-L-lysine + D-Alanyl-D-alanine <=> ADP + Orthophosphate + UDPMurNAc(oyl-L-Ala-D-gamma-Glu-L-Lys-D-Ala-D-Ala) (R04573, EC 6.3.2.10). Catalysed by UDP-N-acetylmuramoyl-tripeptide--D-alanyl-D-alanine ligase: FYK34_18550.
- UDPMurNAc(oyl-L-Ala-D-gamma-Glu-L-Lys-D-Ala-D-Ala) <=> MurAc(oyl-L-Ala-D-gamma-Glu-L-Lys-D-Ala-D-Ala)-diphospho-undecaprenol. UDPMurNAc(oyl-L-Ala-D-gamma-Glu-L-Lys-D-Ala-D-Ala) + di-trans,poly-cis-Undecaprenyl phosphate <=> UMP + MurAc(oyl-L-Ala-D-gamma-Glu-L-Lys-D-Ala-D-Ala)-diphospho-undecaprenol (R05629, EC 2.7.8.13). Catalysed by phospho-N-acetylmuramoyl-pentapeptide-transferase: FYK34_18555.
- MurAc(oyl-L-Ala-D-gamma-Glu-L-Lys-D-Ala-D-Ala)-diphospho-undecaprenol <=> Undecaprenyl-diphospho-N-acetylmuramoyl-(N-acetylglucosamine)-L-alanyl-gamma-D-glutamyl-L-lysyl-D-alanyl-D-alanine. MurAc(oyl-L-Ala-D-gamma-Glu-L-Lys-D-Ala-D-Ala)-diphospho-undecaprenol + UDP-N-acetyl-alpha-D-glucosamine <=> Undecaprenyl-diphospho-N-acetylmuramoyl-(N-acetylglucosamine)-L-alanyl-gamma-D-glutamyl-L-lysyl-D-alanyl-D-alanine + UDP (R05662, EC 2.4.1.227). Catalysed by UDP-N-acetylglucosamine--N-acetylmuramyl-(pentapeptide) pyrophosphoryl-undecaprenol N-acetylglucosamine transferase: murG.
- XTP <=> Xanthosine 5'-phosphate. XTP + H2O <=> Xanthosine 5'-phosphate + Diphosphate (R02720, EC 3.6.1.66). Catalysed by XTP/dITP diphosphohydrolase: rdgB.
- Pantetheine <=> Pantetheine 4'-phosphate. ATP + Pantetheine <=> ADP + Pantetheine 4'-phosphate (R02971, EC 2.7.1.33). Catalysed by type III pantothenate kinase: FYK34_16200.
- UDP-N-acetylmuramoyl-L-alanine <=> UDP-N-acetylmuramate. ATP + UDP-N-acetylmuramate + L-Alanine <=> ADP + Orthophosphate + UDP-N-acetylmuramoyl-L-alanine (R03193, EC 6.3.2.8). Catalysed by UDP-N-acetylmuramate--alanine ligase: FYK34_18575.
- O-Acetyl-L-homoserine <=> L-Cystathionine. O-Acetyl-L-homoserine + L-Cysteine <=> L-Cystathionine + Acetate (R03217, EC 2.5.1.48). Catalysed by cystathionine gamma-synthase: FYK34_19995.
- 2-Carboxy-2,5-dihydro-5-oxofuran-2-acetate <=> 2-Oxo-2,3-dihydrofuran-5-acetate. 2-Carboxy-2,5-dihydro-5-oxofuran-2-acetate <=> 2-Oxo-2,3-dihydrofuran-5-acetate + CO2 (R03470, EC 4.1.1.44). Catalysed by 4-carboxymuconolactone decarboxylase: FYK34_10675, FYK34_17675.
- 2',3'-Cyclic AMP <=> 3'-AMP. 2',3'-Cyclic AMP + H2O <=> 3'-AMP (R03537, EC 3.1.4.16). Catalysed by 2',3'-cyclic-nucleotide 2'-phosphodiesterase / 3'-nucleotidase: FYK34_03370.
- 3'-AMP <=> Adenosine. 3'-AMP + H2O <=> Adenosine + Orthophosphate (R01562, EC 3.1.3.6). Catalysed by 2',3'-cyclic-nucleotide 2'-phosphodiesterase / 3'-nucleotidase: FYK34_03370; 5'/3'-nucleotidase: surE.
- 2',3'-Cyclic UMP <=> 3'-UMP. 2',3'-Cyclic UMP + H2O <=> 3'-UMP (R03538, EC 3.1.4.16). Catalysed by 2',3'-cyclic-nucleotide 2'-phosphodiesterase / 3'-nucleotidase: FYK34_03370.
- 3'-UMP <=> Uridine. 3'-UMP + H2O <=> Uridine + Orthophosphate (R01877, EC 3.1.3.6). Catalysed by 2',3'-cyclic-nucleotide 2'-phosphodiesterase / 3'-nucleotidase: FYK34_03370; 5'/3'-nucleotidase: surE.
- Carbamate <=> Carbamoyl phosphate. ATP + Carbamate <=> ADP + Carbamoyl phosphate (R01395, EC 2.7.2.2, 6.3.5.5). Catalysed by carbamate kinase: arcC; carbamoyl-phosphate synthase large subunit: carB; carbamoyl-phosphate synthase small subunit: carA.
- Glutaminyl-tRNA <=> L-Glutamine. ATP + L-Glutamine + tRNA(Gln) <=> AMP + Diphosphate + Glutaminyl-tRNA (R03652, EC 6.1.1.18). Catalysed by glutaminyl-tRNA synthetase: FYK34_03860.
- Phylloquinone <=> Phylloquinol. Phylloquinone + NADH + H+ <=> Phylloquinol + NAD+ (R03816, EC 1.6.5.2). Catalysed by NAD(P)H dehydrogenase (quinone): FYK34_05720, wrbA.
- Glutaminyl-tRNA <=> L-Glutamyl-tRNA(Gln). Glutaminyl-tRNA + L-Glutamate + Orthophosphate + ADP <=> L-Glutamyl-tRNA(Gln) + L-Glutamine + ATP + H2O (R03905, EC 6.3.5.7). Catalysed by aspartyl-tRNA(Asn)/glutamyl-tRNA(Gln) amidotransferase subunit A: gatA (FYK34_18515); aspartyl-tRNA(Asn)/glutamyl-tRNA(Gln) amidotransferase subunit B: gatB (FYK34_18520); aspartyl-tRNA(Asn)/glutamyl-tRNA(Gln) amidotransferase subunit C: gatC (FYK34_18510).
- 2',3'-Cyclic CMP <=> 3'-CMP. 2',3'-Cyclic CMP + H2O <=> 3'-CMP (R03929, EC 3.1.4.16). Catalysed by 2',3'-cyclic-nucleotide 2'-phosphodiesterase / 3'-nucleotidase: FYK34_03370.
- 3'-CMP <=> Cytidine. 3'-CMP + H2O <=> Cytidine + Orthophosphate (R02370, EC 3.1.3.6). Catalysed by 2',3'-cyclic-nucleotide 2'-phosphodiesterase / 3'-nucleotidase: FYK34_03370; 5'/3'-nucleotidase: surE.
- Globoside <=> alpha-D-Galactosyl-(1->4)-beta-D-galactosyl-(1->4)-beta-D-glucosyl-(1<->1)-ceramide. alpha-D-Galactosyl-(1->4)-beta-D-galactosyl-(1->4)-beta-D-glucosyl-(1<->1)-ceramide + N-Acetyl-D-galactosamine <=> Globoside + H2O (R04184, EC 3.2.1.52). Catalysed by hexosaminidase: FYK34_02690.
- 2-Methylbut-2-enoyl-CoA <=> (S)-2-Methylbutanoyl-CoA. (S)-2-Methylbutanoyl-CoA + Acceptor <=> 2-Methylbut-2-enoyl-CoA + Reduced acceptor (R03172, EC 1.3.8.7). Catalysed by acyl-CoA dehydrogenase: FYK34_04045.
- O-1-Alk-1-enyl-2-acyl-sn-glycero-3-phosphoethanolamine <=> 1-Alkenyl-2-acylglycerol. O-1-Alk-1-enyl-2-acyl-sn-glycero-3-phosphoethanolamine + H2O <=> 1-Alkenyl-2-acylglycerol + Ethanolamine phosphate (R07381, EC 3.1.4.3). Catalysed by phospholipase C: FYK34_14550.
- N-Acetyl-D-galactosaminyl-(N-acetylneuraminyl)-D-galactosyl-D-glucosylceramide <=> GM3. N-Acetyl-D-galactosaminyl-(N-acetylneuraminyl)-D-galactosyl-D-glucosylceramide + H2O <=> GM3 + N-Acetyl-D-galactosamine (R04586, EC 3.2.1.52). Catalysed by hexosaminidase: FYK34_02690.
- L-Selenocysteine <=> L-Selenocystathionine. O-Phosphorylhomoserine + L-Selenocysteine <=> L-Selenocystathionine + Orthophosphate (R04944, EC 2.5.1.48). Catalysed by cystathionine gamma-synthase: FYK34_19995.
- L-Selenocystathionine <=> Selenohomocysteine. L-Selenocystathionine + H2O <=> Selenohomocysteine + Ammonia + Pyruvate (R04941, EC 4.4.1.13). Catalysed by cysteine-S-conjugate beta-lyase: FYK34_10545.
- Selenohomocysteine <=> L-Selenomethionine. Selenohomocysteine + 5-Methyltetrahydropteroyltri-L-glutamate <=> L-Selenomethionine + Tetrahydropteroyltri-L-glutamate (R09365, EC 2.1.1.13, 2.1.1.14). Catalysed by 5-methyltetrahydrofolate--homocysteine methyltransferase: metH; 5-methyltetrahydropteroyltriglutamate--homocysteine methyltransferase: metE.
- L-Selenomethionine <=> Selenomethionyl-tRNA(Met). ATP + L-Selenomethionine + tRNA(Met) <=> AMP + Diphosphate + Selenomethionyl-tRNA(Met) (R04773, EC 6.1.1.10). Catalysed by methionyl-tRNA synthetase: metG (FYK34_01660).
- L-Selenocysteine <=> L-Selenocystathionine. O-Succinyl-L-homoserine + L-Selenocysteine <=> L-Selenocystathionine + Succinate (R04946, EC 2.5.1.48). Catalysed by cystathionine gamma-synthase: FYK34_19995.
- GA2 <=> Lactosylceramide. GA2 + H2O <=> Lactosylceramide + N-Acetyl-D-galactosamine (R03492, EC 3.2.1.52). Catalysed by hexosaminidase: FYK34_02690.
- 2',3'-Cyclic GMP <=> Guanosine 3'-phosphate. 2',3'-Cyclic GMP + H2O <=> Guanosine 3'-phosphate (R05135, EC 3.1.4.16). Catalysed by 2',3'-cyclic-nucleotide 2'-phosphodiesterase / 3'-nucleotidase: FYK34_03370.
- Guanosine 3'-phosphate <=> Guanosine. Guanosine 3'-phosphate + H2O <=> Guanosine + Orthophosphate (R02148, EC 3.1.3.6). Catalysed by 2',3'-cyclic-nucleotide 2'-phosphodiesterase / 3'-nucleotidase: FYK34_03370; 5'/3'-nucleotidase: surE.
- trans-3-Chloroallyl aldehyde <=> trans-3-Chloro-2-propene-1-ol. trans-3-Chloro-2-propene-1-ol + NAD+ <=> trans-3-Chloroallyl aldehyde + NADH + H+ (R05233, EC 1.1.1.1). Catalysed by acetaldehyde dehydrogenase / alcohol dehydrogenase: adhE; alcohol dehydrogenase: yiaY.
- cis-3-Chloroallyl aldehyde <=> cis-3-Chloro-2-propene-1-ol. cis-3-Chloro-2-propene-1-ol + NAD+ <=> cis-3-Chloroallyl aldehyde + NADH + H+ (R05234, EC 1.1.1.1). Catalysed by acetaldehyde dehydrogenase / alcohol dehydrogenase: adhE; alcohol dehydrogenase: yiaY.
- cis-2-Chloro-4-carboxymethylenebut-2-en-1,4-olide <=> 2-Chloromaleylacetate. cis-2-Chloro-4-carboxymethylenebut-2-en-1,4-olide + H2O <=> 2-Chloromaleylacetate (R05511, EC 3.1.1.45). Catalysed by carboxymethylenebutenolidase: FYK34_10360.
- L-Allothreonine <=> Glycine. L-Allothreonine <=> Glycine + Acetaldehyde (R06171, EC 4.1.2.48). Catalysed by threonine aldolase: ltaE.
- 4-Fluoromuconolactone <=> 2-Maleylacetate. 4-Fluoromuconolactone + H2O <=> 2-Maleylacetate + Hydrofluoric acid (R08121, EC 3.1.1.45). Catalysed by carboxymethylenebutenolidase: FYK34_10360.
- (S)-2-Aminobutanoate <=> 2-Oxobutanoate. (S)-2-Aminobutanoate + 2-Oxoglutarate <=> 2-Oxobutanoate + L-Glutamate (R10991, EC 2.6.1.42). Catalysed by branched-chain amino acid aminotransferase: FYK34_08130.
- (S)-2-Aminobutanoate <=> gamma-L-Glutamyl-L-2-aminobutyrate. ATP + L-Glutamate + (S)-2-Aminobutanoate <=> ADP + Orthophosphate + gamma-L-Glutamyl-L-2-aminobutyrate (R10993, EC 6.3.2.2). Catalysed by glutamate---cysteine ligase: gshA.
- gamma-L-Glutamyl-L-2-aminobutyrate <=> Ophthalmate. ATP + gamma-L-Glutamyl-L-2-aminobutyrate + Glycine <=> ADP + Orthophosphate + Ophthalmate (R10994, EC 6.3.2.3). Catalysed by glutathione synthase: gshB.
- H. pylori KDO2-lipid IVA <=> Stearoyl-KDO2-lipid IVA. Octadecanoyl-[acyl-carrier protein] + H. pylori KDO2-lipid IVA <=> Stearoyl-KDO2-lipid IVA + Acyl-carrier protein (R12193, EC 2.3.1.-). Catalysed by Kdo2-lipid IVA lauroyltransferase/acyltransferase: FYK34_00480, FYK34_00485.
- Acyl-[acyl-carrier protein] <=> Acyl phosphate. Acyl-[acyl-carrier protein] + Orthophosphate <=> Acyl phosphate + Acyl-carrier protein (R12240, EC 2.3.1.274). Catalysed by phosphate acyltransferase: plsX (FYK34_11510).
- Acyl-[acyl-carrier protein] + Malonyl-[acyl-carrier protein] <=> 3-Oxoacyl-[acyl-carrier protein] + CO2 + Acyl-carrier protein (R02768, EC 2.3.1.179). Catalysed by 3-oxoacyl-[acyl-carrier-protein] synthase II: fabF.

[Other genes on the map]
- ccoN (FYK34_01490): cytochrome-c oxidase, cbb3-type subunit I [K00404; EC 7.1.1.9]
- ccoO (FYK34_01485): cytochrome-c oxidase, cbb3-type subunit II [K00405]
- ccoP (FYK34_01475): cytochrome-c oxidase, cbb3-type subunit III [K00406]
- FYK34_01480: CcoQ/FixQ family Cbb3-type cytochrome c oxidase assembly chaperone [K00407]
- petA (FYK34_00055): ubiquinol-cytochrome c reductase iron-sulfur subunit [K00411; EC 7.1.1.8]
- petA (FYK34_20210): ubiquinol-cytochrome c reductase iron-sulfur subunit [K00411; EC 7.1.1.8]
- FYK34_00060: cytochrome bc complex cytochrome b subunit [K00412]
- FYK34_20215: cytochrome bc complex cytochrome b subunit [K00412]
- FYK34_00065: cytochrome c1 [K00413]
- FYK34_20220: cytochrome c1 [K00413]
- FYK34_11405: acyl-CoA desaturase [K00507; EC 1.14.19.1]
- FYK34_13490: acyl-CoA desaturase [K00507; EC 1.14.19.1]
- atpB (FYK34_15400): F0F1 ATP synthase subunit A [K02108]
- FYK34_15390: F0F1 ATP synthase subunit B [K02109]
- atpE (FYK34_15395): F0F1 ATP synthase subunit C [K02110]
- FYK34_15380: F0F1 ATP synthase subunit alpha [K02111; EC 7.1.2.2, 7.2.2.1]
- atpD (FYK34_15370): F0F1 ATP synthase subunit beta [K02112; EC 7.1.2.2, 7.2.2.1]
- FYK34_15385: F0F1 ATP synthase subunit delta [K02113]
- FYK34_15365: F0F1 ATP synthase subunit epsilon [K02114]
- atpG (FYK34_15375): F0F1 ATP synthase subunit gamma [K02115]
- FYK34_15705: cytochrome c oxidase assembly protein [K02258]
- ctaD (FYK34_15710): cytochrome c oxidase subunit I [K02274; EC 7.1.1.9]
- coxB (FYK34_15715): cytochrome c oxidase subunit II [K02275; EC 7.1.1.9]
- FYK34_15695: cytochrome c oxidase subunit 3 [K02276; EC 7.1.1.9]
- cyoC (FYK34_00130): cytochrome o ubiquinol oxidase subunit III [K02299]
- cyoC (FYK34_20300): cytochrome o ubiquinol oxidase subunit III [K02299]
- cyoD (FYK34_00135): cytochrome o ubiquinol oxidase subunit IV [K02300]
- cyoD (FYK34_20305): cytochrome o ubiquinol oxidase subunit IV [K02300]
- waaC (FYK34_17285): lipopolysaccharide heptosyltransferase I [K02841; EC 2.4.99.23]
- waaF (FYK34_08140): lipopolysaccharide heptosyltransferase II [K02843; EC 2.4.99.24]
- FYK34_14900: hypothetical protein [K02847; EC 2.4.99.26]
- rfaQ (FYK34_14925): putative lipopolysaccharide heptosyltransferase III [K02849; EC 2.4.99.25]
- FYK34_18540: penicillin-binding protein 2 [K03587; EC 3.4.16.4]
- mtgA (FYK34_12415): monofunctional biosynthetic peptidoglycan transglycosylase [K03814; EC 2.4.99.28]
- FYK34_00630: NAD(P)/FAD-dependent oxidoreductase [K03885; EC 1.6.5.9]
- FYK34_14845: penicillin-binding protein 1A [K05366; EC 2.4.99.28, 3.4.16.4]
- pbpC (FYK34_06490): penicillin-binding protein 1C [K05367; EC 2.4.99.28]
- mrdA (FYK34_18490): penicillin-binding protein 2 [K05515; EC 3.4.16.4]
- FYK34_09805: D-alanyl-D-alanine carboxypeptidase [K07258; EC 3.4.16.4]
- dacB (FYK34_01255): D-alanyl-D-alanine carboxypeptidase/D-alanyl-D-alanine-endopeptidase [K07259; EC 3.4.16.4, 3.4.21.-]
- FYK34_17655: c-type cytochrome [K08738]
- FYK34_19825: Sterol-binding domain protein [K24843]

[Modules complete in this genome]
- Valine/isoleucine biosynthesis, pyruvate => valine / 2-oxobutanoate => isoleucine (M00019)
- Serine biosynthesis, glycerate-3P => serine (M00020)
- Cysteine biosynthesis, serine => cysteine (M00021)
- Shikimate pathway, phosphoenolpyruvate + erythrose-4P => chorismate (M00022)
- Tryptophan biosynthesis, chorismate => tryptophan (M00023)
- Phenylalanine biosynthesis, chorismate => phenylpyruvate => phenylalanine (M00024)
- Tyrosine biosynthesis, chorismate => HPP => tyrosine (M00025)
- Tetrahydrofolate biosynthesis, GTP => THF (M00126)
- Fumarate reductase, prokaryotes (M00150)
- Histidine biosynthesis, PRPP => histidine (M00026)
- De novo purine biosynthesis, PRPP + glutamine => IMP (M00048)
- Adenine ribonucleotide biosynthesis, IMP => ADP,ATP (M00049)
- Guanine ribonucleotide biosynthesis, IMP => GDP,GTP (M00050)
- De novo pyrimidine biosynthesis, glutamine (+ PRPP) => UMP (M00051)
- Pyrimidine ribonucleotide biosynthesis, UMP => UDP/UTP,CDP/CTP (M00052)
- Cytochrome c oxidase, cbb3-type (M00156)
- Ectoine biosynthesis, aspartate => ectoine (M00033)
- Deoxyribonucleotide biosynthesis, ADP/GDP/CDP/UDP => dATP/dGTP/dCTP/dUTP (M00053)
- beta-Oxidation, acyl-CoA synthesis (M00086)
- CMP-KDO biosynthesis, ribulose-5P => CMP-KDO (M00063)
- ADP-LDmanHep biosynthesis, sedoheptulose-7P => ADP-LDmanHep (M00064)
- Tyrosine degradation, tyrosine => homogentisate (M00044)
- Histidine degradation, histidine => N-formiminoglutamate => glutamate (M00045)
- NADH:quinone oxidoreductase, prokaryotes (M00144)
- Succinate dehydrogenase, prokaryotes (M00149)
- Citrate cycle, first carbon oxidation, oxaloacetate => 2-oxoglutarate (M00010)
- Citrate cycle, second carbon oxidation, 2-oxoglutarate => oxaloacetate (M00011)
- Glyoxylate cycle (M00012)
- Glycolysis, core module involving three-carbon compounds (M00002)
- PRPP biosynthesis, ribose-5P => PRPP (M00005)
- Glycolysis (Embden-Meyerhof pathway), glucose => pyruvate (M00001)
- NAD biosynthesis, aspartate => quinolinate => NAD (M00115)
- Ubiquinone biosynthesis, prokaryotes, chorismate (+ polyprenyl-PP) => ubiquinol (M00117)
- Glutathione biosynthesis, glutamate => glutathione (M00118)
- Pentose phosphate pathway, non-oxidative phase, fructose-6P => ribose-5P (M00007)
- Entner-Doudoroff pathway, glucose-6P => glyceraldehyde-3P + pyruvate (M00008)
- Citrate cycle (TCA cycle, Krebs cycle) (M00009)
- Proline biosynthesis, glutamate => proline (M00015)
- Lysine biosynthesis, succinyl-DAP pathway, aspartate => lysine (M00016)
- Methionine biosynthesis, aspartate => homoserine => methionine (M00017)
- Threonine biosynthesis, aspartate => homoserine => threonine (M00018)
- Coenzyme A biosynthesis, pantothenate => CoA (M00120)
- Heme biosynthesis, plants and bacteria, glutamate => heme (M00121)
- Cobalamin biosynthesis, cobyrinate a,c-diamide => cobalamin (M00122)
- Biotin biosynthesis, pimeloyl-ACP/CoA => biotin (M00123)
- Cytochrome bc1 complex respiratory unit (M00151)
- Cytochrome c oxidase, prokaryotes (M00155)
- UDP-Glc biosynthesis, Glc => UDP-Glc (M00549)
- Glycine cleavage system (M00621)
- Cytochrome o ubiquinol oxidase (M00417)
- Assimilatory nitrate reduction, nitrate => ammonia (M00531)
- Isoleucine biosynthesis, threonine => 2-oxobutanoate => isoleucine (M00570)
- Pimeloyl-ACP biosynthesis, BioC-BioH pathway, malonyl-ACP => pimeloyl-ACP (M00572)
- F-type ATPase, prokaryotes and chloroplasts (M00157)
- Phosphate acetyltransferase-acetate kinase pathway, acetyl-CoA => acetate (M00579)
- Leucine biosynthesis, 2-oxoisovalerate => 2-oxoisocaproate (M00432)
- Fatty acid biosynthesis, initiation (M00082)
- Fatty acid biosynthesis, elongation (M00083)
- CAM (Crassulacean acid metabolism), dark (M00168)
- Pyruvate oxidation, pyruvate => acetyl-CoA (M00307)
- Phosphatidylcholine (PC) biosynthesis, PE => PC (M00091)
- Phosphatidylethanolamine (PE) biosynthesis, PA => PS => PE (M00093)
- Arginine biosynthesis, ornithine => arginine (M00844)
- Siroheme biosynthesis, glutamyl-tRNA => siroheme (M00846)
- dTDP-L-Rha biosynthesis, Glc-1P => dTDP-L-Rha (M00793)
- Arginine succinyltransferase pathway, arginine => glutamate (M00879)
- Lipoic acid biosynthesis, plants and bacteria, octanoyl-ACP => dihydrolipoyl-E2/H (M00881)
- Molybdenum cofactor biosynthesis, GTP => molybdenum cofactor (M00880)
- Violacein biosynthesis, tryptophan => violacein (M00808)
- Pyrimidine deoxyribonucleotide biosynthesis, UDP => dTTP (M00938)
- Proline degradation, proline => glutamate (M00970)
- UDP-GlcNAc biosynthesis, prokaryotes, Fru-6P => UDP-GlcNAc (M00909)
- Ubiquinone biosynthesis, O2-independent, prokaryotes, chorismate (+ polyprenyl-PP) => ubiquinol (M00989)
- UDP-MurNAc biosynthesis, Fru-6P => UDP-MurNAc (M00995)
- GDP-L-Fuc biosynthesis, GDP-Man => GDP-L-Fuc (M01016)
- PreQ1 biosynthesis, GTP => 7-Aminomethyl-7-deazaguanine (M00988)
- UDP-MurNAc biosynthesis, anhMurNAc => UDP-MurNAc (M00996)
- Methylcitrate cycle (M00982)
- GDP-Man biosynthesis, Fru-6P => GDP-Man (M01000)

[Related pathways]
- Glycolysis / Gluconeogenesis; Citrate cycle (TCA cycle); Pentose phosphate pathway; Pentose and glucuronate interconversions; Fructose and mannose metabolism; Galactose metabolism; Ascorbate and aldarate metabolism; Fatty acid biosynthesis; Fatty acid degradation; Mycolic acid biosynthesis; Ubiquinone and other terpenoid-quinone biosynthesis; Oxidative phosphorylation; Arginine biosynthesis; Purine metabolism; Pyrimidine metabolism; Alanine, aspartate and glutamate metabolism; Glycine, serine and threonine metabolism; Monobactam biosynthesis; Cysteine and methionine metabolism; Valine, leucine and isoleucine degradation; Valine, leucine and isoleucine biosynthesis; Lysine biosynthesis; Lysine degradation; Arginine and proline metabolism; Carbapenem biosynthesis; Histidine metabolism; Tyrosine metabolism; Phenylalanine metabolism; Chlorocyclohexane and chlorobenzene degradation; Benzoate degradation; Fluorobenzoate degradation; Tryptophan metabolism; Phenylalanine, tyrosine and tryptophan biosynthesis; Novobiocin biosynthesis; Staurosporine biosynthesis; Phenazine biosynthesis; beta-Alanine metabolism; Taurine and hypotaurine metabolism; Phosphonate and phosphinate metabolism; Selenocompound metabolism; Cyanoamino acid metabolism; D-Amino acid metabolism; Glutathione metabolism; Starch and sucrose metabolism; Other glycan degradation; Amino sugar and nucleotide sugar metabolism; Streptomycin biosynthesis; Polyketide sugar unit biosynthesis; Acarbose and validamycin biosynthesis; Lipopolysaccharide biosynthesis; O-Antigen nucleotide sugar biosynthesis; O-Antigen repeat unit biosynthesis; Exopolysaccharide biosynthesis; Peptidoglycan biosynthesis; Teichoic acid biosynthesis; Glycerolipid metabolism; Inositol phosphate metabolism; Glycerophospholipid metabolism; alpha-Linolenic acid metabolism; Sphingolipid metabolism; Pyruvate metabolism; Toluene degradation; Chloroalkane and chloroalkene degradation; Naphthalene degradation; Aminobenzoate degradation; Glyoxylate and dicarboxylate metabolism; Nitrotoluene degradation; Propanoate metabolism; Styrene degradation; Butanoate metabolism; C5-Branched dibasic acid metabolism; One carbon pool by folate; Methane metabolism; Carbon fixation by Calvin cycle; Other carbon fixation pathways; Thiamine metabolism; Riboflavin metabolism; Vitamin B6 metabolism; Nicotinate and nicotinamide metabolism; Pantothenate and CoA biosynthesis; Biotin metabolism; Lipoic acid metabolism; Folate biosynthesis; Porphyrin metabolism; Terpenoid backbone biosynthesis; Carotenoid biosynthesis; Pinene, camphor and geraniol degradation; Nitrogen metabolism; Sulfur metabolism; Biosynthesis of various plant secondary metabolites; Biosynthesis of unsaturated fatty acids; Biosynthesis of siderophore group nonribosomal peptides
